tRNA charging in an organism or community that the file does not name
Subsystem of Coproplasma_avistercoris_corn_gapFilled_adapted (ParkinsonLab/Chicken_microbiome), a genome-scale metabolic model of an organism or community that the file does not name. It holds 16 reactions and 16 genes.

- ATP + L-Tyrosine + tRNA(Tyr) ⇌ H+ + AMP + PPi + L-Tyrosyl-tRNA(Tyr) in the cytosol. L-Tyrosine:tRNA(Tyr) ligase (AMP-forming) (EC 6.1.1.1), encoded by k141_270_989_2155.
- ATP + L-Alanine + tRNA(Ala) ⇌ H+ + AMP + PPi + L-Alanyl-tRNA in the cytosol. L-Alanine:tRNA(Ala) ligase (AMP-forming) (EC 6.1.1.7), encoded by k141_672_784_2574.
- ATP + L-Arginine + tRNA(Arg) ⇌ H+ + AMP + PPi + L-Arginyl-tRNA in the cytosol. L-Arginine:tRNA(Arg) ligase (AMP-forming) (EC 6.1.1.19), encoded by k141_439_14280_12610.
- ATP + L-Asparagine + tRNA(Asn) ⇌ H+ + AMP + PPi + Asn-tRNA(Asn) in the cytosol. L-Asparagine:tRNA(Asn) ligase (AMP-forming) (EC 6.1.1.22), encoded by k141_550_9112_7736.
- ATP + L-Glutamine + tRNA(Gln) ⇌ H+ + AMP + PPi + Gln-tRNA(Gln) in the cytosol. L-Glutamine:tRNA(Gln) ligase (AMP-forming) (EC 6.1.1.18), encoded by k141_434_3104_4747.
- ATP + L-Histidine + tRNA(His) ⇌ H+ + AMP + PPi + L-Histidyl-tRNA(His) in the cytosol. L-Histidine:tRNA(His) ligase (AMP-forming) (EC 6.1.1.21), encoded by k141_392_2553_1318.
- ATP + L-Isoleucine + tRNA(Ile) → H+ + AMP + PPi + L-Isoleucyl-tRNA(Ile) in the cytosol. L-Isoleucine:tRNA(Ile) ligase (AMP-forming) (EC 6.1.1.5), encoded by k141_730_5294_7852.
- ATP + L-Leucine + tRNA(Leu) ⇌ H+ + AMP + PPi + L-Leucyl-tRNA in the cytosol. L-Leucine:tRNA(Leu) ligase (AMP-forming) (EC 6.1.1.4), encoded by k141_260_1622_3 and k141_730_5294_7852.
- ATP + L-Phenylalanine + tRNA(Phe) ⇌ H+ + AMP + PPi + L-Phenylalanyl-tRNA(Phe) in the cytosol. L-Phenylalanine:tRNA(Ala) ligase (AMP-forming) (EC 6.1.1.20), encoded by k141_559_1851_2843 and k141_559_2880_5246.
- ATP + L-Proline + tRNA(Pro) ⇌ 2 H+ + AMP + PPi + L-Prolyl-tRNA(Pro) in the cytosol. L-Proline:tRNA(Pro) ligase (AMP-forming) (EC 6.1.1.15), encoded by k141_341_3183_1756.
- ATP + L-Serine + tRNA(Ser) ⇌ 2 H+ + AMP + PPi + L-Seryl-tRNA(Ser) in the cytosol. L-Serine:tRNA(Ser) ligase (AMP-forming) (EC 6.1.1.11), encoded by k141_588_3868_5148.
- ATP + L-Threonine + tRNA(Thr) ⇌ 2 H+ + AMP + PPi + L-Threonyl-tRNA(Thr) in the cytosol. L-Threonine:tRNA(Thr) ligase (AMP-forming) (EC 6.1.1.3), encoded by k141_325_236_877.
- ATP + L-Tryptophan + tRNA(Trp) → H+ + AMP + PPi + L-Tryptophanyl-tRNA(Trp) in the cytosol. L-Tryptophan -tRNA(Trp) ligase (AMP-forming) (EC 6.1.1.2), encoded by k141_413_3398_2427.
- ATP + L-Valine + tRNA(Val) ⇌ H+ + AMP + PPi + L-Valyl-tRNA(Val) in the cytosol. L-Valine:tRNAVal ligase (AMP-forming) (EC 6.1.1.9), encoded by k141_730_5294_7852.
- ATP + L-Glutamate + tRNA-Glu → H+ + AMP + PPi + L-Glutamyl-tRNA-Glu in the cytosol. L-Glutamate:tRNA(Glu) ligase (AMP-forming) (EC 6.1.1.24), encoded by k141_433_7328_8863.
- ATP + L-Lysine + tRNA(Lys) ⇌ H+ + AMP + PPi + L-Lysine-tRNA (Lys) in the cytosol. Lysyl-tRNA synthetase (EC 6.1.1.6), encoded by k141_542_1583_120.